EMBL GEMs Clostridioides difficile 630: Membrane Lipid Metabolism
Organism: Clostridioides difficile 630
49 reactions and 16 genes.
The model file names no subsystems; reactions are grouped by the subsystem or pathway that their identifiers have in BiGG, VMH, KEGG or MetaCyc, so a group may be only a fragment of its pathway.

1. Acyl-CoA dehydrogenase (butanoyl-CoA) (ACOAD1f), EC 1.3.99.3
   Butanoyl-CoA + FAD ⇌ Crotonoyl-CoA + FADH2  (cytosol)
   Genes: YP_001086865.1

2. 3-hydroxyacyl-CoA dehydratase (3-hydroxybutanoyl-CoA) (ECOAH1), EC 4.2.1.55
   (S)-3-Hydroxybutanoyl-CoA ⇌ Crotonoyl-CoA + H2O  (cytosol)
   Genes: YP_001087538.1

3. Acyl-CoA dehydrogenase (hexanoyl-CoA) (ACOAD2f), EC 1.3.99.3
   FAD + Hexanoyl-CoA (n-C6:0CoA) ⇌ FADH2 + Trans-Hex-2-enoyl-CoA  (cytosol)
   Genes: YP_001086865.1

4. 3-hydroxyacyl-CoA dehydratase (3-hydroxyhexanoyl-CoA) (ECOAH2), EC 4.2.1.74
   (S)-3-Hydroxyhexanoyl-CoA ⇌ H2O + Trans-Hex-2-enoyl-CoA  (cytosol)
   Genes: YP_001087277.1 or YP_001087538.1

5. Acyl-CoA dehydrogenase (octanoyl-CoA) (ACOAD3f), EC 1.3.99.3
   FAD + Octanoyl-CoA (n-C8:0CoA) ⇌ FADH2 + Trans-Oct-2-enoyl-CoA  (cytosol)
   Genes: YP_001086865.1

6. 3-hydroxyacyl-CoA dehydratase (3-hydroxyoctanoyl-CoA) (ECOAH3), EC 4.2.1.74
   (S)-3-Hydroxyoctanoyl-CoA ⇌ H2O + Trans-Oct-2-enoyl-CoA  (cytosol)
   Genes: YP_001087277.1 or YP_001087538.1

7. Acyl-CoA dehydrogenase (dodecanoyl-CoA) (ACOAD5f), EC 1.3.99.3
   Dodecanoyl-CoA (n-C12:0CoA) + FAD → Trans-Dodec-2-enoyl-CoA + FADH2  (cytosol)
   Genes: YP_001086865.1

8. 3-hydroxyacyl-CoA dehydratase (3-hydroxydodecanoyl-CoA) (ECOAH5), EC 4.2.1.74
   (S)-3-Hydroxydodecanoyl-CoA ⇌ Trans-Dodec-2-enoyl-CoA + H2O  (cytosol)
   Genes: YP_001087538.1

9. Acyl-CoA dehydrogenase (tetradecanoyl-CoA) (ACOAD6f), EC 1.3.99.3
   FAD + Tetradecanoyl-CoA (n-C14:0CoA) ⇌ FADH2 + Trans-Tetradec-2-enoyl-CoA  (cytosol)
   Genes: YP_001086865.1

10. 3-cis-2-trans-enoyl-CoA isomerase (CTECOAI6), EC 5.3.3.8
   Tetradecenoyl-CoA (n-C14:1CoA) ⇌ Trans-Tetradec-2-enoyl-CoA  (cytosol)
   Genes: YP_001087014.1 or YP_001087538.1

11. 3-hydroxyacyl-CoA dehydratase (3-hydroxytetradecanoyl-CoA) (ECOAH6), EC 4.2.1.74
   (S)-3-Hydroxytetradecanoyl-CoA ⇌ H2O + Trans-Tetradec-2-enoyl-CoA  (cytosol)
   Genes: YP_001087277.1 or YP_001087538.1

12. Acyl-CoA dehydrogenase (octadecanoyl-CoA) (ACOAD8f)
   FAD + Stearoyl-CoA (n-C18:0CoA) ⇌ FADH2 + Trans-Octadec-2-enoyl-CoA  (cytosol)
   Genes: YP_001086865.1

13. 3-cis-2-trans-enoyl-CoA isomerase (CTECOAI8), EC 5.3.3.8
   Octadecenoyl-CoA (n-C18:1CoA) ⇌ Trans-Octadec-2-enoyl-CoA  (cytosol)
   Genes: YP_001087014.1 or YP_001087538.1

14. 3-hydroxyacyl-CoA dehydratase (3-hydroxyoctadecanoyl-CoA) (ECOAH8), EC 4.2.1.134
   (S)-3-Hydroxyoctadecanoyl-CoA ⇌ H2O + Trans-Octadec-2-enoyl-CoA  (cytosol)
   Genes: YP_001087538.1

15. 3-cis-2-trans-enoyl-CoA isomerase (CTECOAI7), EC 5.3.3.8
   Hexadecenoyl-CoA (n-C16:1CoA) ⇌ Trans-Hexadec-2-enoyl-CoA  (cytosol)
   Genes: YP_001087014.1 or YP_001087538.1

16. Acyl-CoA dehydrogenase (hexadecanoyl-CoA) (ACOAD7f), EC 1.3.99.3
   FAD + Palmitoyl-CoA (n-C16:0CoA) ⇌ FADH2 + Trans-Hexadec-2-enoyl-CoA  (cytosol)
   Genes: YP_001086865.1

17. 3-hydroxyacyl-CoA dehydratase (3-hydroxyhexadecanoyl-CoA) (ECOAH7), EC 4.2.1.74
   (S)-3-Hydroxyhexadecanoyl-CoA ⇌ H2O + Trans-Hexadec-2-enoyl-CoA  (cytosol)
   Genes: YP_001087277.1 or YP_001087538.1

18. Acetyl-CoA C-acetyltransferase (ACACT1r), EC 2.3.1.9
   2 Acetyl-CoA ⇌ Acetoacetyl-CoA + CoA  (cytosol)
   Genes: YP_001087540.1 or YP_001089187.1 or YP_001089488.1

19. 3-hydroxyacyl-CoA dehydrogenase (acetoacetyl-CoA) (HACD1), EC 1.1.1.35
   Acetoacetyl-CoA + H+ + NADH ⇌ (S)-3-Hydroxybutanoyl-CoA + NAD+  (cytosol)
   Genes: YP_001087539.1

20. 3-hydroxyacyl-CoA dehydrogenase (acetoacetyl-CoA) (HACD1i), EC 1.1.1.35
   (S)-3-Hydroxybutanoyl-CoA + NAD+ → Acetoacetyl-CoA + H+ + NADH  (cytosol)
   Genes: YP_001087014.1

21. Acetyl-CoA C-acyltransferase (butanoyl-CoA) (r) (ACACT2r), EC 2.3.1.9
   Acetyl-CoA + Butanoyl-CoA ⇌ 3-Oxohexanoyl-CoA + CoA  (cytosol)
   Genes: YP_001087540.1 or YP_001089187.1 or YP_001089488.1

22. 3-hydroxyacyl-CoA dehydrogenase (3-oxohexanoyl-CoA) (HACD2), EC 1.1.1.35
   3-Oxohexanoyl-CoA + H+ + NADH ⇌ (S)-3-Hydroxyhexanoyl-CoA + NAD+  (cytosol)
   Genes: YP_001087539.1

23. 3-hydroxyacyl-CoA dehydrogenase (3-oxohexanoyl-CoA) (HACD2i), EC 1.1.1.35
   (S)-3-Hydroxyhexanoyl-CoA + NAD+ → 3-Oxohexanoyl-CoA + H+ + NADH  (cytosol)
   Genes: YP_001087014.1

24. Acetyl-CoA C-acyltransferase (hexanoyl-CoA) (r) (ACACT3r), EC 2.3.1.9
   Acetyl-CoA + Hexanoyl-CoA (n-C6:0CoA) ⇌ 3-Oxooctanoyl-CoA + CoA  (cytosol)
   Genes: YP_001087540.1 or YP_001089488.1

25. 3-hydroxyacyl-CoA dehydrogenase (3-oxooctanoyl-CoA) (HACD3), EC 1.1.1.35
   3-Oxooctanoyl-CoA + H+ + NADH ⇌ (S)-3-Hydroxyoctanoyl-CoA + NAD+  (cytosol)
   Genes: YP_001087539.1

26. 3-hydroxyacyl-CoA dehydrogenase (3-oxooctanoyl-CoA) (HACD3i), EC 1.1.1.35
   (S)-3-Hydroxyoctanoyl-CoA + NAD+ → 3-Oxooctanoyl-CoA + H+ + NADH  (cytosol)
   Genes: YP_001087014.1

27. Acetyl-CoA C-acyltransferase (octanoyl-CoA) (r) (ACACT4r), EC 2.3.1.9
   Acetyl-CoA + Octanoyl-CoA (n-C8:0CoA) ⇌ 3-Oxodecanoyl-CoA + CoA  (cytosol)
   Genes: YP_001087540.1 or YP_001089488.1

28. 3-hydroxyacyl-CoA dehydrogenase (3-oxodecanoyl-CoA) (HACD4), EC 1.1.1.35
   3-Oxodecanoyl-CoA + H+ + NADH ⇌ (S)-3-Hydroxydecanoyl-CoA + NAD+  (cytosol)
   Genes: YP_001087539.1

29. 3-hydroxyacyl-CoA dehydratase (3-hydroxydecanoyl-CoA) (ECOAH4), EC 4.2.1.74
   (S)-3-Hydroxydecanoyl-CoA ⇌ Trans-Dec-2-enoyl-CoA + H2O  (cytosol)
   Genes: YP_001087277.1 or YP_001087538.1

30. Acyl-CoA dehydrogenase (decanoyl-CoA) (ACOAD4f), EC 1.3.99.3
   Decanoyl-CoA (n-C10:0CoA) + FAD ⇌ Trans-Dec-2-enoyl-CoA + FADH2  (cytosol)
   Genes: YP_001086865.1

31. 3-hydroxyacyl-CoA dehydrogenase (3-oxodecanoyl-CoA) (HACD4i), EC 1.1.1.35
   (S)-3-Hydroxydecanoyl-CoA + NAD+ → 3-Oxodecanoyl-CoA + H+ + NADH  (cytosol)
   Genes: YP_001087014.1

32. Acetyl-CoA C-acyltransferase (decanoyl-CoA) (r) (ACACT5r), EC 2.3.1.9
   3-Oxododecanoyl-CoA + CoA → Acetyl-CoA + Decanoyl-CoA (n-C10:0CoA)  (cytosol)
   Genes: YP_001087540.1 or YP_001089488.1

33. Acetyl-CoA C-acyltransferase (dodecanoyl-CoA) (r) (ACACT6r), EC 2.3.1.9
   Acetyl-CoA + Dodecanoyl-CoA (n-C12:0CoA) ⇌ 3-Oxotetradecanoyl-CoA + CoA  (cytosol)
   Genes: YP_001087540.1 or YP_001089488.1

34. 3-hydroxyacyl-CoA dehydrogenase (3-oxotetradecanoyl-CoA) (HACD6), EC 1.1.1.35
   3-Oxotetradecanoyl-CoA + H+ + NADH ⇌ (S)-3-Hydroxytetradecanoyl-CoA + NAD+  (cytosol)
   Genes: YP_001087539.1

35. 3-hydroxyacyl-CoA dehydrogenase (3-oxotetradecanoyl-CoA) (HACD6i), EC 1.1.1.35
   (S)-3-Hydroxytetradecanoyl-CoA + NAD+ → 3-Oxotetradecanoyl-CoA + H+ + NADH  (cytosol)
   Genes: YP_001087014.1

36. Acetyl-CoA C-acyltransferase (tetradecanoyl-CoA) (r) (ACACT7r), EC 2.3.1.9
   Acetyl-CoA + Tetradecanoyl-CoA (n-C14:0CoA) ⇌ 3-Oxohexadecanoyl-CoA + CoA  (cytosol)
   Genes: YP_001087540.1 or YP_001089488.1

37. 3-hydroxyacyl-CoA dehydrogenase (3-oxohexadecanoyl-CoA) (HACD7), EC 1.1.1.35
   3-Oxohexadecanoyl-CoA + H+ + NADH ⇌ (S)-3-Hydroxyhexadecanoyl-CoA + NAD+  (cytosol)
   Genes: YP_001087539.1

38. 3-hydroxyacyl-CoA dehydrogenase (3-oxohexadecanoyl-CoA) (HACD7i), EC 1.1.1.35
   (S)-3-Hydroxyhexadecanoyl-CoA + NAD+ → 3-Oxohexadecanoyl-CoA + H+ + NADH  (cytosol)
   Genes: YP_001087014.1

39. Acetyl-CoA acyltransferase (hexadecanoyl-CoA), (r) (ACACT8r)
   3-Oxooctadecanoyl-CoA + CoA ⇌ Acetyl-CoA + Palmitoyl-CoA (n-C16:0CoA)  (cytosol)
   Genes: YP_001087540.1

40. Acetyl-CoA carboxylase (ACCOAC), EC 6.4.1.2
   Acetyl-CoA + ATP + Bicarbonate → ADP + H+ + Malonyl-CoA + Phosphate  (cytosol)
   Genes: YP_001088442.1 and YP_001088443.1 and YP_001088444.1 and YP_001088445.1

41. Malonyl-CoA-ACP transacylase (MCOATA), EC 2.3.1.86
   Acyl carrier protein + Malonyl-CoA ⇌ CoA + Malonyl-[acyl-carrier protein]  (cytosol)
   Genes: YP_001087543.1 and YP_001087674.1

42. Beta-ketoacyl-ACP synthase (KAS14), EC 2.3.1.86
   Acetyl-ACP + H+ + Malonyl-[acyl-carrier protein] → Acyl carrier protein + Acetoacetyl-ACP + CO2  (cytosol)
   Genes: YP_001087672.1 or YP_001087677.1

43. Acetyl-CoA ACP transacylase (ACOATA), EC 2.3.1.86
   Acyl carrier protein + Acetyl-CoA ⇌ Acetyl-ACP + CoA  (cytosol)
   Genes: YP_001087672.1 or YP_001087677.1 or (YP_001087543.1 and YP_001087672.1)

44. Beta-ketoacyl-ACP synthase (2) (KAS15), EC 2.3.1.180
   Acetyl-CoA + H+ + Malonyl-[acyl-carrier protein] → Acetoacetyl-ACP + CO2 + CoA  (cytosol)
   Genes: YP_001087672.1 or YP_001087677.1

45. Malonyl-ACP decarboxylase (MACPD), EC 4.1.1.87
   H+ + Malonyl-[acyl-carrier protein] → Acetyl-ACP + CO2  (cytosol)
   Genes: YP_001087672.1 or YP_001087677.1

46. 3-hydroxyacyl-CoA dehydrogenase (3-oxododecanoyl-CoA) (HACD5), EC 1.1.1.35
   3-Oxododecanoyl-CoA + H+ + NADH ⇌ (S)-3-Hydroxydodecanoyl-CoA + NAD+  (cytosol)
   Genes: YP_001087539.1

47. 3-hydroxyacyl-CoA dehydrogenase (3-oxododecanoyl-CoA) (HACD5i), EC 1.1.1.35
   (S)-3-Hydroxydodecanoyl-CoA + NAD+ → 3-Oxododecanoyl-CoA + H+ + NADH  (cytosol)
   Genes: YP_001087014.1

48. 3-hydroxyacyl-CoA dehydrogenase (3-oxooctadecanoyl-CoA), peroxisomal (HACD8), EC 1.1.1.35
   3-Oxooctadecanoyl-CoA + H+ + NADH ⇌ (S)-3-Hydroxyoctadecanoyl-CoA + NAD+  (cytosol)
   Genes: YP_001087539.1

49. 3-hydroxyacyl-CoA dehydrogenase (3-oxooctadecanoyl-CoA) (HACD8i), EC 1.1.1.35
   (S)-3-Hydroxyoctadecanoyl-CoA + NAD+ → 3-Oxooctadecanoyl-CoA + H+ + NADH  (cytosol)
   Genes: YP_001087014.1

Genes: YP_001087540.1, YP_001089187.1, YP_001089488.1, YP_001088442.1, YP_001088443.1, YP_001088444.1, YP_001088445.1, YP_001086865.1, YP_001087672.1, YP_001087677.1, YP_001087543.1, YP_001087014.1, YP_001087538.1, YP_001087277.1, YP_001087539.1, YP_001087674.1